Methionine Metabolism in an organism or community that the file does not name
Subsystem of SRR9206512.asm1 (Gibbons-Lab/2021_microbiome_course_data), a genome-scale metabolic model of an organism or community that the file does not name. It holds 27 reactions and 21 genes.
The model file names no subsystems; reactions are grouped by the subsystem or pathway that their identifiers have in BiGG, VMH, KEGG or MetaCyc, so a group may be only a fragment of its pathway.

reaction | equation | compartment | EC | gene rule | PMID
Acireductone dioxygenase | 1,2-Dihydroxy-5-(methylthio)pent-1-en-3-one + O2 => 4-Methylthio-2-oxobutanoate + Formate + H+ | cytosol | 1.13.11.54 | - | -
Methionine transaminase | 4-Methylthio-2-oxobutanoate + L-Glutamate <=> 2-Oxoglutarate + H+ + L-Methionine | cytosol | 2.6.1.5, 2.6.1.57 | k141_187_31 or k141_70_58 | -
Methionine adenosyltransferase | ATP + H2O + L-Methionine => S-Adenosyl-L-methionine + Phosphate + Diphosphate | cytosol | 2.5.1.6 | k141_177_102 or (k141_177_102 and k141_92_85) | -
Cytosine 5 methyltransferase | S-Adenosyl-L-methionine + Cytosine <=> 5-Methylcytosine + S-Adenosyl-L-homocysteine + H+ | cytosol | 2.1.1.37 | - | -
S-adenosylhomocysteine nucleosidase | S-Adenosyl-L-homocysteine + H2O => Adenine + S-Ribosyl-L-homocysteine | cytosol | 3.2.2.9 | k141_212_18 | -
Adenosylhomocysteinase | S-Adenosyl-L-homocysteine + H2O <=> Adenosine + L-Homocysteine | cytosol | 3.3.1.1 | k141_194_116 | -
Cystathionine beta synthase | L-Homocysteine + L-Serine => L-Cystathionine + H2O | cytosol | 4.2.1.22 | k141_143_20 | -
Cystathionine g lyase | L-Cystathionine + H2O => 2-Oxobutanoate + L-Cysteine + Ammonium | cytosol | 4.4.1.1 | k141_187_51 or k141_71_28 | -
Metb1 (rev) | O Acetyl L homoserine + L-Cysteine <=> Acetate + L-Cystathionine + H+ | cytosol | 2.5.1.48 | k141_116_19 or k141_71_28 | -
HCYSS2 | Acetate + H+ + L-Homocysteine + Sulfite + Oxidized thioredoxin => O Acetyl L homoserine + Reduced thioredoxin + Thiosulfate | cytosol | - | k141_187_51 | -
O acetylhomoserine  thiol  lyase | O Acetyl L homoserine + Methanethiol => Acetate + H+ + L-Methionine | cytosol | 2.5.1.49 | k141_187_51 or (k141_116_19 and k141_124_22) | -
Methionine g lyase | H2O + L-Methionine => 2-Oxobutanoate + Methanethiol + Ammonium | cytosol | 4.4.1.11 | k141_187_51 | -
Methionine oxidation (spontaneous) | Hydrogen peroxide + L-Methionine => H2O + L-Methionine Sulfoxide | cytosol | - | none (spontaneous) | -
L-methionine-S-oxide reductase | L-Methionine Sulfoxide + Reduced thioredoxin => H2O + L-Methionine + Oxidized thioredoxin | cytosol | 1.8.4.13, 1.8.4.14 | k141_180_42 or k141_31_72 or (k141_180_42 and k141_191_20) or (k141_180_42 and k141_31_72) or (k141_191_20 and k141_92_14) or (k141_31_72 and k141_92_14) | -
Methionine oxidation 2 (spontaneous) | Hydrogen peroxide + L-Methionine => H2O + L-methionine-R-sulfoxide | cytosol | - | none (spontaneous) | -
L-methionine-R-sulfoxide reductase | L-methionine-R-sulfoxide + Reduced thioredoxin => H2O + L-Methionine + Oxidized thioredoxin | cytosol | 1.8.4.14 | k141_180_42 or k141_31_72 or (k141_180_42 and k141_191_20) or (k141_180_42 and k141_31_72) or (k141_191_20 and k141_92_14) or (k141_31_72 and k141_92_14) | -
MS_1 | L-Homocysteine + 5 Methyltetrahydropteroyltri L glutamate C25H36N8O12 <=> Tetrahydropteroyltri L glutamate C24H34N8O12 + L-Methionine | cytosol | - | k141_30_10 | -
O acetylhomoserine  thiol  lyase | O Acetyl L homoserine + Hydrogen sulfide => Acetate + H+ + L-Homocysteine | cytosol | 2.5.1.49 | k141_116_19 or k141_187_51 | -
Homocysteine S-methyltransferase | S-Adenosyl-L-methionine + L-Homocysteine => S-Adenosyl-L-homocysteine + H+ + L-Methionine | cytosol | 2.1.1.10 | k141_191_62 or k141_212_13 | -
Methionine synthase | 5-Methyltetrahydrofolate + L-Homocysteine => H+ + L-Methionine + 5,6,7,8-Tetrahydrofolate | cytosol | 2.1.1.13 | k141_191_62 | -
O succinylhomoserine lyase  H2S | Hydrogen sulfide + O-Succinyl-L-homoserine <=> L-Homocysteine + Succinate + H+ | cytosol | 2.5.1.-, 2.5.1.48 | k141_116_19 or k141_187_51 | -
O-succinylhomoserine lyase (H2S) | Hydrogen sulfide + O-Succinyl-L-homoserine <=> H+ + L-Homocysteine + Succinate | cytosol | 2.5.1.-, 2.5.1.48 | k141_116_19 or k141_187_51 | -
Cystathionine b-lyase | L-Cystathionine + H2O => L-Homocysteine + Ammonium + Pyruvate | cytosol | 4.4.1.8 | k141_110_48 or k141_187_51 or k141_71_28 or k141_78_68 | -
O-succinylhomoserine lyase (L-cysteine) | L-Cysteine + O-Succinyl-L-homoserine => L-Cystathionine + H+ + Succinate | cytosol | 2.5.1.48 | k141_116_19 or k141_187_51 or k141_71_28 | -
Homoserine O trans acetylase | Acetyl-CoA + L-Homoserine => O Acetyl L homoserine + Coenzyme A | cytosol | 2.3.1.31 | k141_187_33 or k141_187_51 | -
Homoserine O-succinyltransferase | L-Homoserine + Succinyl-CoA => Coenzyme A + O-Succinyl-L-homoserine | cytosol | 2.3.1.46 | k141_187_33 | -
O succinylhomoserine lyase  elimination   reversible | H2O + O-Succinyl-L-homoserine => 2-Oxobutanoate + H+ + Ammonium + Succinate | cytosol | 2.5.1.48, 4.2.99.9 | k141_116_19 | -